Fructose and mannose metabolism in Enterobacter hormaechei (metagenomic species pangenome msp_0108)
Subsystem of Gut microbiome atlas model msp_0108, a genome-scale metabolic model of Enterobacter hormaechei (metagenomic species pangenome msp_0108). It holds 15 reactions.
The model file names no subsystems; reactions are grouped by the subsystem or pathway that their identifiers have in BiGG, VMH, KEGG or MetaCyc, so a group may be only a fragment of its pathway.

reaction | equation | compartment | EC | gene rule | PMID
rxn00634: D-Glucitol:NAD+ 2-oxidoreductase | NAD + Sorbitol ⇌ NADH + H+ + D-Fructose | cytosol | 1.1.1.14, 1.1.1.15 | - | -
rxn06348: Protein-N(pai)-phosphohistidine:sugar N(pai)-phosphotransferase | H+ + D-Fructose + Protein N-pros-phosphohistidine → D-fructose-1-phosphate + Protein histidine | cytosol | 2.7.1.69 | - | -
rxn01492: ATP:D-fructose-1-phosphate 6-phosphotransferase | ATP + D-fructose-1-phosphate → ADP + D-fructose-1,6-bisphosphate | cytosol | 2.7.1.56 | - | -
rxn01870: D-Fructose 1-phosphate D-glyceraldehyde-3-phosphate-lyase | D-fructose-1-phosphate → Glycerone-phosphate + D-Glyceraldehyde | cytosol | 4.1.2.13 | - | -
rxn01620: L-Fuculose-1-phosphate lactaldehyde-lyase | L-Fuculose1-phosphate ⇌ Glycerone-phosphate + L-Lactaldehyde | cytosol | 4.1.2.17 | - | -
rxn00780: ATP:D-glyceraldehyde 3-phosphotransferase | ATP + D-Glyceraldehyde → ADP + Glyceraldehyde3-phosphate | cytosol | 2.7.1.28 | - | -
rxn02092: D-Sorbitol:(acceptor) 1-oxidoreductase | FAD + Sorbitol ⇌ L-Sorbose + FADH2 | cytosol | 1.1.99.21 | - | -
rxn06578: Protein-N(pai)-phosphohistidine:sugar N(pai)-phosphotransferase | H+ + L-Sorbose + Protein N-pros-phosphohistidine → L-Sorbose 1P + Protein histidine | cytosol | 2.7.1.69 | - | -
rxn02313 | NADPH + H+ + L-Sorbose 1P → NADP + Sorbitol 6-phosphate | cytosol | 1.1.1.- | - | -
rxn03886: D-sorbitol-6-phosphate:NAD 2-oxidoreductase | NAD + Sorbitol 6-phosphate ⇌ NADH + H+ + D-fructose-6-phosphate | cytosol | 1.1.1.140 | - | -
rxn06201: Protein-N(pai)-phosphohistidine:sugar N(pai)-phosphotransferase | H+ + D-Mannose + Protein N-pros-phosphohistidine → D-mannose-6-phosphate + Protein histidine | cytosol | 2.7.1.69 | - | -
rxn01329: D-Mannose 6-phosphate 1,6-phosphomutase | D-mannose-6-phosphate ⇌ D-Mannose1-phosphate | cytosol | 5.4.2.8 | - | -
rxn00641: GTP:alpha-D-mannose-1-phosphate guanylyltransferase | GTP + D-Mannose1-phosphate ⇌ PPi + GDP-mannose | cytosol | 2.7.7.13 | - | -
rxn06224: Protein-N(pai)-phosphohistidine:sugar N(pai)-phosphotransferase | H+ + D-Mannitol + Protein N-pros-phosphohistidine → D-mannitol-1-phosphate + Protein histidine | cytosol | 2.7.1.69 | - | -
rxn06983: Protein-N(pai)-phosphohistidine:sugar N(pai)-phosphotransferase | H+ + Sorbitol + Protein N-pros-phosphohistidine → Sorbitol 6-phosphate + Protein histidine | cytosol | 2.7.1.69 | - | -